Folate biosynthesis in Lachnoanaerobaculum saburreum DSM 3986
Subsystem of 887325.3 (emmamglass/ProbioticsAndWomensHealth), a genome-scale metabolic model of Lachnoanaerobaculum saburreum DSM 3986. It holds 8 reactions and 9 genes.
The model file names no subsystems; reactions are grouped by the subsystem or pathway that their identifiers have in BiGG, VMH, KEGG or MetaCyc, so a group may be only a fragment of its pathway.
The model names genes by KEGG entries, such as lsol:GOY17_12730. These are probably homologs, not this organism's own genes.

reaction | equation | compartment | EC | gene rule | PMID
Molybdenum Cofactor Biosynthesis Protein 1 | GTP + H2O => 8-amino-2,12,12-trihydroxy-4,4a,5a,6,9,10,11,11a,12,12a-decahydro-[1,3,2]dioxaphosphinino[4',5':5,6]pyrano[3,2-g]pteridine 2-oxide + PPi + H+ | cytosol | 4.1.99.18 | lsol:GOY17_12730 or mpz:Marpi_1498 or lua:D4A81_10530 or mig:Metig_1758 or psor:RSJ16_11110 or rop:ROP_pKNR-00980 | -
7,8-dihydrofolate synthetase | Dihydropteroate + ATP + L-Glutamate => ADP + Phosphate + H+ + Dihydrofolate | cytosol | 6.3.2.12, 6.3.2.17 | lua:D4A81_07725 | -
Gtp 8,9-Hydrolase | H2O + GTP => Formamidopyrimidine nucleoside triphosphate + H+ | cytosol | 3.5.4.16 | str:Sterm_2941 | -
Formamidopyrimidine Nucleoside Triphosphate Amidohydrolase | H2O + Formamidopyrimidine nucleoside triphosphate <=> 2,5-Diaminopyrimidine nucleoside triphosphate + Formate + H+ | cytosol | 3.5.4.16 | str:Sterm_2941 | -
2,5-Diaminopyrimidine Nucleoside Triphosphate Mutase | 2,5-Diaminopyrimidine nucleoside triphosphate <=> 2,5-Diamino-6-(5'-triphosphoryl-3',4'-trihydroxy-2'-oxopentyl)- amino-4-oxopyrimidine | cytosol | 3.5.4.16 | str:Sterm_2941 | -
2-Amino-4-Hydroxy-6-(Erythro-1,2,3-Trihydroxypropyl) Dihydropteridine Triphosphate Hydrolase | 2,5-Diamino-6-(5'-triphosphoryl-3',4'-trihydroxy-2'-oxopentyl)- amino-4-oxopyrimidine => H2O + 7,8-Dihydroneopterin 3'-triphosphate | cytosol | 3.5.4.16 | str:Sterm_2941 | -
2-Amino-4-Hydroxy-6-(Erythro-1,2,3-Trihydroxypropyl) Dihydropteridine Triphosphate Lyase | 7,8-Dihydroneopterin 3'-triphosphate <=> Triphosphate + 6-Pyruvoyltetrahydropterin | cytosol | 4.2.3.12 | pbk:Back11_39430 | -
7,8-Dihydroneopterin 3'-Triphosphate Acetaldehyde-Lyase (6-Carboxy-5,6,7,8-Tetrahydropterin And Triphosphate-Forming) | H2O + 7,8-Dihydroneopterin 3'-triphosphate <=> 2-amino-4-oxo-3,4,5,6,7,8-hexahydropteridine-6-carboxylate + H+ + Acetaldehyde + Triphosphate | cytosol | 4.1.2.50 | pbk:Back11_39430 | -